KBase model GCF_000011705.1, a genome-scale metabolic model of Burkholderia mallei ATCC 23344: subsystems with one or two reactions
The model file names no subsystems; reactions are grouped by the subsystem or pathway that their identifiers have in BiGG, VMH, KEGG or MetaCyc, so a group may be only a fragment of its pathway.

- H2O + Isochorismate => Pyruvate + 2,3-Dihydroxy-2,3-dihydrobenzoate in the cytosol. Isochorismate pyruvate-hydrolase (EC 3.3.2.1), encoded by BMAA0508 and BMAA0180.
Subsystem: Biosynthesis of siderophore group nonribosomal peptides

- H2O + ATP + GTP + Sulfate <=> Phosphate + PPi + GDP + H+ + APS in the cytosol. Sulfate adenyltransferase, encoded by BMA1623 and BMA1639 and BMA0667 and BMA0666.
- H2S2O3 + O-Acetyl-L-serine + trdrd => Acetate + H+ + Sulfite + L-Cysteine + trdox in the cytosol. O3-acetyl-L-serine:thiosulfate 2-amino-2-carboxyethyltransferase (reducing, L-cysteine-forming) (EC 2.5.1.47, 2.5.1.49), encoded by BMA1621.
Subsystem: Cysteine Metabolism

- Glycerol-3-phosphate + Ubiquinone-8 => Glycerone-phosphate + Ubiquinol-8 in the cytosol. sn-glycerol 3-phosphate:ubiquinone-8 oxidoreductase (EC 1.1.5.3, 1.1.99.5), encoded by BMA0241.
- Glycerol-3-phosphate + 2-Demethylmenaquinone 8 => Glycerone-phosphate + 2-Demethylmenaquinol 8 in the cytosol. anaerobic glycerol-3-phosphate dehydrogenase (EC 1.1.5.3, 1.1.99.5), encoded by BMA0241.
Subsystem: glycerol-3-phosphate to cytochrome bo oxidase electron transfer

- D-Arabinose5-phosphate <=> D-Ribulose5-phosphate in the cytosol. D-arabinose-5-phosphate aldose-ketose-isomerase (EC 5.3.1.13), encoded by BMA3102.
Subsystem: superpathway of (Kdo)2-lipid A biosynthesis

- H2O + PPi => 2 Phosphate + H+ in the cytosol. diphosphate phosphohydrolase (EC 3.6.1.1), encoded by BMA0736.
Subsystem: (aminomethyl)phosphonate degradation

- 3 H+ + kdo2-lipid a + ADP-L-glycero-D-manno-heptose <=> ADP + heptosyl-kdo2-lipidA in the cytosol. heptosyltransferase I (LPS core synthesis) (EC 2.4.-.-), encoded by BMA2108 and BMA2190.
- ADP-L-glycero-D-manno-heptose + heptosyl-kdo2-lipidA <=> ADP + heptosyl-heptosyl-kdo2-lipidA in the cytosol. heptosyltransferase II (LPS core synthesis) (EC 2.-.-.-), encoded by BMAA1986 and BMAA1989 and BMA0291.
Subsystem: Lipid A-core biosynthesis (E. coli K-12)

- S-Dihydroorotate + Menaquinone 8 => Orotate + Menaquinol 8 in the cytosol. dihydroorotic acid (menaquinone-8) (EC 1.3.3.1), encoded by BMA1253.
Subsystem: Purine and Pyrimidine Biosynthesis

- H2O + D-fructose-1,6-bisphosphate => Phosphate + D-fructose-6-phosphate in the cytosol. D-Fructose-1,6-bisphosphate 1-phosphohydrolase (EC 3.1.3.11), encoded by BMA0469.
- D-fructose-1,6-bisphosphate <=> Glycerone-phosphate + Glyceraldehyde3-phosphate in the cytosol. D-fructose-1,6-bisphosphate D-glyceraldehyde-3-phosphate-lyase (glycerone-phosphate-forming) (EC 4.1.2.13), encoded by BMA0299.
Subsystem: Methane metabolism

- L-Glutamate + L-3-Cyanoalanine <=> H2O + gamma-Glutamyl-beta-cyanoalanine in the cytosol. (5-Glutamyl)-peptide:amino-acid 5-glutamyltransferase (EC 2.3.2.2), encoded by BMA3237 and BMAA0996 and BMA0245.
Subsystem: Cyanoamino acid metabolism

- 0.5 O2 + H+ + Precorrin 3A <=> Precorrin 3B in the cytosol. Precorrin 3A + Oxygen <=> Precorrin 3B, encoded by BMA1161.
Subsystem: Vitamin B12 metabolism

- Glycerol [cytosol] <=> Glycerol [extracellular space]. glycerol transport in/out via diffusion reversible, encoded by BMA0239.
Subsystem: glycerol degradation I

- Muconolactone <=> H+ + cis,cis-Muconate in the cytosol. 2,5-Dihydro-5-oxofuran-2-acetate lyase (decyclizing) (EC 5.5.1.1), encoded by BMAA0200.
- Muconolactone <=> 3-oxoadipate-enol-lactone in the cytosol. 5-oxo-2,5-dihydrofuran-2-acetate delta3-delat2-isomerase (EC 5.3.3.4), encoded by BMAA0198.
Subsystem: catechol degradation to beta-ketoadipate

- Isopentenyldiphosphate + all-trans-Hexaprenyl diphosphate => PPi + H+ + all-trans-Heptaprenyl diphosphate in the cytosol. trans-hexaprenyltranstransferase (EC 2.5.1.-, 2.5.1.30), encoded by BMA2524.
Subsystem: Teichoic acid biosynthesis

- Glycerol-3-phosphate + strcoa => CoA + 1-octadecanoyl-sn-glycerol 3-phosphate in the cytosol. acyl-CoA:sn-glycerol-3-phosphate 1-O-acyltransferase (EC 2.3.1.15), encoded by BMA0372 and BMA0529.
Subsystem: superpathway of phospholipid biosynthesis I (bacteria)

- Sedoheptulose 1,7-bisphosphate <=> Glycerone-phosphate + D-Erythrose4-phosphate in the cytosol. Sedoheptulose 1,7-bisphosphate D-glyceraldehyde-3-phosphate-lyase (EC 4.1.2.-, 4.1.2.13), encoded by BMA0299.
- D-fructose-6-phosphate + Glyceraldehyde3-phosphate <=> D-Xylulose5-phosphate + D-Erythrose4-phosphate in the cytosol. D-Fructose 6-phosphate:D-glyceraldehyde-3-phosphate glycolaldehyde transferase (EC 2.2.1.1), encoded by BMA2469 or BMA1628 or BMA1629.
Subsystem: Carbon fixation in photosynthetic organisms

- ATP + NH3 + Undecaprenyl-diphospho-N-acetylmuramoyl-(N-acetylglucosamine)-L-alanyl-D-glutamyl-L-lysyl-D-alanyl-D-alanine => ADP + Phosphate + H+ + Undecaprenyl-diphospho-N-acetylmuramoyl-(N-acetylglucosamine)-L-alanyl-D-glutaminyl-L-lysyl-D-alanyl-D-alanine in the cytosol. Undecaprenyl-diphospho-N-acetylmuramoyl-(N-acetylglucosamine)- (EC 6.3.1.2), encoded by BMA1743.
Subsystem: Peptidoglycan Metabolism

- 2 H+ + 2 O2- => O2 + H2O2 in the cytosol. Superoxide:superoxide oxidoreductase (EC 1.15.1.1), encoded by BMA2271 or BMA0713.
Subsystem: superoxide radicals degradation

- H2O + GTP => Formate + H+ + 7,8-Dihydroneopterin 3'-triphosphate in the cytosol. GTP 7,8-8,9-dihydrolase (EC 3.5.4.16), encoded by (BMAA1092 and BMAA0727 and BMAA0043) or BMAA0331.
- 1-4-Dihydroxy-2-naphthoate + Farnesylfarnesylgeraniol => CO2 + PPi + 2-Demethylmenaquinol 8 in the cytosol. 1,4-dihydroxy-2-naphthoate octaprenyltransferase (EC 2.5.1.74), no gene assigned.
Subsystem: superpathway of chorismate metabolism

- H2O + Choline sulfate => Sulfate + H+ + Choline in the cytosol. Choline sulfate sulfohydrolase (EC 3.1.6.6), encoded by BMAA0484.
Subsystem: choline-O-sulfate degradation

- Fumarate + Menaquinol 8 <=> Succinate + Menaquinone 8 in the cytosol. fumarate reductase (EC 1.3.99.1), encoded by BMAA1747 or (BMAA1748 and BMAA1749) or (BMAA1747 and BMAA1746 and BMAA1998).
- Fumarate + 2-Demethylmenaquinol 8 <=> Succinate + 2-Demethylmenaquinone 8 in the cytosol. fumarate reductase (EC 1.3.99.1), encoded by BMAA1747 or (BMAA1748 and BMAA1749) or (BMAA1747 and BMAA1746 and BMAA1998).
Subsystem: Citric Acid Cycle

- NADH [cytosol] + 4.5 H+ [cytosol] + Ubiquinone-8 [cytosol] <=> NAD [cytosol] + 3.5 H+ [extracellular space] + Ubiquinol-8 [cytosol]. NADH dehydrogenase (ubiquinone-8 & 3.5 protons) (EC 1.6.5.3), encoded by BMA1823 and BMA1828 and BMA1829 and BMA1817 and BMA1818 and BMA1820 and BMA1816 and BMAA0517 and BMA1824 and BMA1826 and BMA1827 and BMA1819 and BMA1821 and BMA1822 and BMA1825.
Subsystem: Oxidoreduction of electron transfer metabolites

- Isopentenyldiphosphate + Farnesyldiphosphate => PPi + H+ + trans,trans,cis-Geranylgeranyl diphosphate in the cytosol. Farnesyl diphosphate:Isopentenyl diphosphate farnesyl cistransferase (EC 2.5.1.-), encoded by BMA1551.
Subsystem: rubber biosynthesis

- H2O + FAD + H+ + D-Alanine <=> NH3 + Pyruvate + FADH2 in the cytosol. D-Amino acid dehydrogenase (EC 1.4.99.1), encoded by BMAA1933 and BMA0408 and BMA1447.
Subsystem: Alanine and Aspartate Metabolism

- NADH + H+ + (2E)-Hexadecenoyl-CoA => NAD + Palmitoyl-CoA in the cytosol. acyl-CoA dehydrogenase (hexadecanoyl-CoA), encoded by BMAA0802 and BMAA1018 and BMAA1017 and BMA0042.
Subsystem: Lipids

- NAD + 6-Phospho-D-gluconate <=> NADH + CO2 + D-Ribulose5-phosphate in the cytosol. rxn11040 (EC 1.1.1.343, 1.1.1.44), encoded by BMAA0420.
Subsystem: heterolactic fermentation

- ADP [cytosol] + Phosphate [cytosol] + 4 H+ [extracellular space] <=> H2O [cytosol] + ATP [cytosol] + 3 H+ [cytosol]. F(1)-ATPase (EC 3.6.3.14, 7.1.2.2), encoded by BMA2950 and BMA2957 and BMA2958 and BMA2955 and BMA2954 and BMA2956.
Subsystem: ATP biosynthesis

- S-Adenosyl-L-methionine + UroporphyrinogenIII <=> S-Adenosyl-homocysteine + H+ + Precorrin 1 in the cytosol. S-adenosyl-L-methionine:uroporphyrinogen-III C-methyltransferase (EC 2.1.1.107), encoded by BMAA1089 and BMA0668.
- S-Adenosyl-L-methionine + Precorrin 1 <=> S-Adenosyl-homocysteine + Precorrin 2 in the cytosol. S-adenosyl-L-methionine:precorrin-1 C-methyltransferase (EC 2.1.1.107), encoded by BMAA1089 and BMA0668.
Subsystem: adenosylcobalamin biosynthesis II (aerobic)

- D-Lactate + Ubiquinone-8 => Pyruvate + Ubiquinol-8 in the cytosol. D-lactate dehydrogenase (EC 1.1.-.-, 1.1.2.4, 1.1.5.-), encoded by BMA2050.
Subsystem: superpathway of methylglyoxal degradation

- NADH + H+ + Ubiquinone-8 => NAD + Ubiquinol-8 in the cytosol. dihydronicotinamide adenine dinucleotide-coenzyme Q reductase (EC 1.6.5.2, 1.6.5.3, 1.6.5.9), encoded by BMAA0320 and BMAA1327.
- Succinate + Ubiquinone-8 <=> Fumarate + Ubiquinol-8 in the cytosol. fumarate reductase complex (i.e. FRD, involved in anaerobic respiration, repressed in aerobic respiration) (EC 1.3.5.1, 1.3.99.1), encoded by BMAA1747 or (BMAA1748 and BMAA1749) or (BMAA1747 and BMAA1746 and BMAA1998).
Subsystem: aerobic respiration I (cytochrome c)

- Isopentenyldiphosphate + Geranylgeranyl diphosphate => PPi + H+ + pendp in the cytosol. geranylgeranyl-diphosphate:isopentenyl-diphosphate transtransferase (EC 2.5.1.81), encoded by BMA2524.
Subsystem: ophiobolin F biosynthesis

- UDP-N-acetylglucosamine + Undecaprenylphosphate <=> UMP + Undecaprenyl diphospho N-acetyl-glucosamine in the cytosol. UDP-N-acetyl-D-glucosamine:undecaprenyl-phosphate N-acetyl-D-glucosamine phosphotransferase (EC 2.7.8.33), encoded by BMA2196 and BMA1977.
Subsystem: enterobacterial common antigen biosynthesis

- Isopentenyldiphosphate + pendp => PPi + H+ + all-trans-Hexaprenyl diphosphate in the cytosol. PPTT (EC 2.5.1.-, 2.5.1.33), encoded by BMA2524.
Subsystem: Quinone Biosynthesis

- H2O + ATP + Selenide <=> Phosphate + AMP + 2 H+ + Selenophosphate in the cytosol. ATP:selenide, water phosphotransferase (EC 2.7.9.3), encoded by BMAA1473.
Subsystem: Selenocompound metabolism

- NADH + H+ + (2E)-Hexenoyl-CoA => NAD + Hexanoyl-CoA in the cytosol. trans-2-hexenoyl-CoA  reductase (NAD+) (EC 1.3.1.44), encoded by BMAA0802 and BMAA1018 and BMAA1017 and BMA0042.
Subsystem: pyruvate fermentation to hexanol (engineered)

- Pyruvate + Ciliatine <=> L-Alanine + Phosphonoacetaldehyde in the cytosol. (2-Aminoethyl)phosphonate:pyruvate aminotransferase (EC 2.6.1.37), encoded by BMAA0852 and BMAA1770.
Subsystem: Phosphonate and phosphinate metabolism

- H2O + Pyruvate + Ubiquinone-8 => CO2 + Acetate + Ubiquinol-8 in the cytosol. pyruvic (cytochrome b1) dehydrogenase (EC 1.2.2.2, 1.2.5.1), encoded by BMAA1650.
Subsystem: pyruvate to cytochrome bo oxidase electron transfer

- ATP + CoA + ocdca => PPi + AMP + H+ + strcoa in the cytosol. acyl-coenzyme A ligase (EC 6.2.1.3), encoded by BMA2967 and BMA3166 and BMA0370 and BMAA1574 and BMA1134 and BMAA1016 and BMA1276 and BMA2959 and BMAA1459 and BMA3158 and BMAA1456.
- ATP + CoA + Myristic acid => PPi + AMP + H+ + Myristoyl-CoA in the cytosol. acyl-coenzyme A ligase (EC 6.2.1.3), encoded by BMA2967 and BMA3166 and BMA0370 and BMA1134 and BMAA1574 and BMAA1016 and BMA1276 and BMAA1459 and BMA2959 and BMA3158 and BMAA1456.
Subsystem: long-chain fatty acid activation

- Succinate + H+ + Cystathionine <=> L-Cysteine + O-Succinyl-L-homoserine in the cytosol. O-Succinyl-L-homoserine succinate-lyase (adding cysteine) (EC 2.5.1.48), encoded by BMAA1317.
Subsystem: Methionine and cysteine metabolism

- NAD + 3-Hydroxyisobutyrate <=> NADH + H+ + 3-Oxo-2-methylpropanoate in the cytosol. 3-Hydroxy-2-methylpropanoate:NAD+ oxidoreductase (EC 1.1.1.31), encoded by BMAA2000 or (BMA0198 and BMA3041 and BMA3234 and BMA1438 and BMAA0492 and BMA0380).
Subsystem: Valine, leucine, and isoleucine metabolism

- Fumarate + FADH2 => FAD + Succinate + H+ in the cytosol. Succinate:(acceptor) oxidoreductase (EC 1.3.99.1), encoded by BMAA1749 or BMAA1748 or (BMAA1747 and BMAA1746 and BMAA1998).
Subsystem: Carbon fixation pathways in prokaryotes

- NAD + CoA + 2-Oxoglutarate <=> NADH + CO2 + Succinyl-CoA in the cytosol. 2-Oxoglutarate dehydrogenase complex (EC 1.2.1.M9, 1.2.4.2, 1.8.1.4), encoded by BMA1052 or BMA1050 or BMA1051.
Subsystem: superpathway of cytosolic glycolysis (plants), pyruvate dehydrogenase and TCA cycle

- H+ + Tartrate => CO2 + Glycerate in the cytosol. (R,R)-tartrate carboxy-lyase (D-glycerate-forming) (EC 4.1.1.73), encoded by BMAA0011.
Subsystem: Carbohydrates and related molecules

- UDP-glucose + D-glucose-6-phosphate <=> UDP + Trehalose 6-phosphate in the cytosol. UDPglucose:D-glucose-6-phosphate 1-alpha-D-glucosyltransferase (EC 2.4.1.15), encoded by BMA0566 and BMA3010.
Subsystem: trehalose biosynthesis I

- H2O + DKDI => H+ + DKH in the cytosol. rxn03931 (EC 3.7.1.-), encoded by BMA0912.
Subsystem: Inositol Metabolism

- AMP + Triphosphate <=> ADP + PPi in the cytosol. adenylate kinase (Inorganic triphosphate), encoded by BMA2277.
Subsystem: Nucleotide Metabolism

- H2O + 4-Nitrophenyl phosphate => Phosphate + PNP in the cytosol. 4-Nitrophenyl phosphate phosphohydrolase (EC 3.1.3.1, 3.1.3.2, 3.1.3.41), encoded by BMA1786 and BMA0106.
Subsystem: Aminobenzoate degradation

- S-Dihydroorotate + Ubiquinone-8 => Orotate + Ubiquinol-8 in the cytosol. (S)-dihydroorotate:quinone oxidoreductase (EC 1.3.3.1, 1.3.5.2), encoded by BMA1253.
Subsystem: superpathway of histidine, purine, and pyrimidine biosynthesis

- K+ [extracellular space] <=> K+ [cytosol]. Potassium uptake (EC 1.A.1.-.-), encoded by BMA0986.
Subsystem: Transport, Outer Membrane Porin

- NADP + H+ + Reducedferredoxin <=> NADPH + Oxidizedferredoxin in the cytosol. Ferredoxin:NADP+ oxidoreductase (EC 1.18.1.2), encoded by BMA3292 and BMA1614.
Subsystem: Respiration

- ATP + Formate + GAR => ADP + Phosphate + H+ + N-Formyl-GAR in the cytosol. glycinamide ribonucleotide transformylase (EC 2.1.2.-), encoded by BMA1922.
Subsystem: superpathway of purine nucleotides de novo biosynthesis II

- NADP + D-glucose-6-phosphate <=> NADPH + H+ + 6-phospho-D-glucono-1-5-lactone in the cytosol. D-glucose-6-phosphate:NADP+ 1-oxidoreductase (EC 1.1.1.363, 1.1.1.49), encoded by BMA2130.
Subsystem: pentose phosphate pathway (oxidative branch) I

- ATP + CoA + octadecenoate => PPi + AMP + Octadecenoyl-CoA in the cytosol. fatty-acid--CoA ligase (octadecenoate), encoded by BMA2967 and BMA3166 and BMA0370 and BMA1134 and BMAA1574 and BMAA1016 and BMA1276 and BMAA1459 and BMA2959 and BMA3158 and BMAA1456.
Subsystem: Fatty acid activation

- Pyruvate + L-Aspartate4-semialdehyde => 2 H2O + H+ + Dihydrodipicolinate in the cytosol. L-Aspartate-4-semialdehyde hydro-lyase (adding pyruvate and cyclizing) (EC 4.2.1.52), no gene assigned.
Subsystem: L-lysine biosynthesis I

- NADPH + NH3 + 2 H+ + tetrahydrodipicolinate => NADP + meso-2,6-Diaminopimelate in the cytosol. diaminopimelate dehydrogenase, no gene assigned.
Subsystem: Threonine and Lysine Metabolism

- 15 NADPH + Acetyl-CoA + 22 H+ + 8 Malonyl-CoA => 7 H2O + 15 NADP + 9 CoA + 8 CO2 + octadecenoate in the cytosol. b-ketoacyl synthetase (n-C18:1), no gene assigned.
Subsystem: Fatty acid synthesis